A KEGG organism pathway
Organism: Vagococcus lutrae (Prokaryotes > Bacteria > Bacilli > Vagococcus)
Projected from a reference pathway through KEGG orthologs, so not all of it need apply to this organism.
Only part of this genome's gene assignments is listed here.

## Reaction sequence 1 (genes listed for only part of it)
Step 1: Acetyl-[acyl-carrier protein] + Malonyl-[acyl-carrier protein] => Acetoacetyl-[acp]. Acetyl-[acyl-carrier protein] + Malonyl-[acyl-carrier protein] <=> Acetoacetyl-[acp] + CO2 + Acyl-carrier protein (R04355, EC 2.3.1.179). Catalysed by 3-oxoacyl-[acyl-carrier-protein] synthase II: fabF (M2919_03020).
Step 2: Acetoacetyl-[acp] => (3R)-3-Hydroxybutanoyl-[acyl-carrier protein]. Reaction R04533.
Step 3: (3R)-3-Hydroxybutanoyl-[acyl-carrier protein] => But-2-enoyl-[acyl-carrier protein]. (3R)-3-Hydroxybutanoyl-[acyl-carrier protein] <=> But-2-enoyl-[acyl-carrier protein] + H2O (R04428, EC 4.2.1.59). Catalysed by 3-hydroxyacyl-[acyl-carrier-protein] dehydratase: fabZ (M2919_03010).
Step 4: But-2-enoyl-[acyl-carrier protein] => Butyryl-[acp]. Butyryl-[acp] + NAD+ <=> But-2-enoyl-[acyl-carrier protein] + NADH + H+ (R04429, EC 1.3.1.9). Catalysed by enoyl-[acyl-carrier protein] reductase II: fabK (M2919_03035).
Step 5: Butyryl-[acp] + Malonyl-[acyl-carrier protein] => 3-Oxohexanoyl-[acp]. Butyryl-[acp] + Malonyl-[acyl-carrier protein] <=> 3-Oxohexanoyl-[acp] + CO2 + Acyl-carrier protein (R04952, EC 2.3.1.179). Catalysed by 3-oxoacyl-[acyl-carrier-protein] synthase II: fabF.
Step 6: 3-Oxohexanoyl-[acp] => (3R)-3-Hydroxyhexanoyl-[acyl-carrier protein]. Reaction R04953.
Step 7: (3R)-3-Hydroxyhexanoyl-[acyl-carrier protein] => trans-Hex-2-enoyl-[acp]. (3R)-3-Hydroxyhexanoyl-[acyl-carrier protein] <=> trans-Hex-2-enoyl-[acp] + H2O (R04954, EC 4.2.1.59). Catalysed by 3-hydroxyacyl-[acyl-carrier-protein] dehydratase: fabZ.
Step 8: trans-Hex-2-enoyl-[acp] => Hexanoyl-[acp]. Hexanoyl-[acp] + NAD+ <=> trans-Hex-2-enoyl-[acp] + NADH + H+ (R04955, EC 1.3.1.9). Catalysed by enoyl-[acyl-carrier protein] reductase II: fabK.
Step 9: Hexanoyl-[acp] + Malonyl-[acyl-carrier protein] => 3-Oxooctanoyl-[acp]. Hexanoyl-[acp] + Malonyl-[acyl-carrier protein] <=> 3-Oxooctanoyl-[acp] + CO2 + Acyl-carrier protein (R04957, EC 2.3.1.179). Catalysed by 3-oxoacyl-[acyl-carrier-protein] synthase II: fabF.
Step 10: 3-Oxooctanoyl-[acp] => (3R)-3-Hydroxyoctanoyl-[acyl-carrier protein]. Reaction R04536.
Step 11: (3R)-3-Hydroxyoctanoyl-[acyl-carrier protein] => trans-Oct-2-enoyl-[acp]. (3R)-3-Hydroxyoctanoyl-[acyl-carrier protein] <=> trans-Oct-2-enoyl-[acp] + H2O (R04537, EC 4.2.1.59). Catalysed by 3-hydroxyacyl-[acyl-carrier-protein] dehydratase: fabZ.
Step 12: trans-Oct-2-enoyl-[acp] => Octanoyl-[acp]. Octanoyl-[acp] + NAD+ <=> trans-Oct-2-enoyl-[acp] + NADH + H+ (R04958, EC 1.3.1.9). Catalysed by enoyl-[acyl-carrier protein] reductase II: fabK.
Step 13: Octanoyl-[acp] + Malonyl-[acyl-carrier protein] => 3-Oxodecanoyl-[acp]. Octanoyl-[acp] + Malonyl-[acyl-carrier protein] <=> 3-Oxodecanoyl-[acp] + CO2 + Acyl-carrier protein (R04960, EC 2.3.1.179). Catalysed by 3-oxoacyl-[acyl-carrier-protein] synthase II: fabF.
Step 14: 3-Oxodecanoyl-[acp] => (3R)-3-Hydroxydecanoyl-[acyl-carrier protein]. Reaction R04534.
Step 15: (3R)-3-Hydroxydecanoyl-[acyl-carrier protein] => trans-Dec-2-enoyl-[acp]. (3R)-3-Hydroxydecanoyl-[acyl-carrier protein] <=> trans-Dec-2-enoyl-[acp] + H2O (R04535, EC 4.2.1.59). Catalysed by 3-hydroxyacyl-[acyl-carrier-protein] dehydratase: fabZ.
Step 16: trans-Dec-2-enoyl-[acp] => Decanoyl-[acp]. Decanoyl-[acp] + NAD+ <=> trans-Dec-2-enoyl-[acp] + NADH + H+ (R04961, EC 1.3.1.9). Catalysed by enoyl-[acyl-carrier protein] reductase II: fabK.
Step 17: Decanoyl-[acp] + Malonyl-[acyl-carrier protein] => 3-Oxododecanoyl-[acp]. Decanoyl-[acp] + Malonyl-[acyl-carrier protein] <=> 3-Oxododecanoyl-[acp] + CO2 + Acyl-carrier protein (R04963, EC 2.3.1.179). Catalysed by 3-oxoacyl-[acyl-carrier-protein] synthase II: fabF.
Step 18: 3-Oxododecanoyl-[acp] => (3R)-3-Hydroxydodecanoyl-[acyl-carrier protein]. Reaction R04964.
Step 19: (3R)-3-Hydroxydodecanoyl-[acyl-carrier protein] => trans-Dodec-2-enoyl-[acp]. (3R)-3-Hydroxydodecanoyl-[acyl-carrier protein] <=> trans-Dodec-2-enoyl-[acp] + H2O (R04965, EC 4.2.1.59). Catalysed by 3-hydroxyacyl-[acyl-carrier-protein] dehydratase: fabZ.
Step 20: trans-Dodec-2-enoyl-[acp] => Dodecanoyl-[acyl-carrier protein]. Dodecanoyl-[acyl-carrier protein] + NAD+ <=> trans-Dodec-2-enoyl-[acp] + NADH + H+ (R04724, EC 1.3.1.9). Catalysed by enoyl-[acyl-carrier protein] reductase II: fabK.
Step 21: Dodecanoyl-[acyl-carrier protein] + Malonyl-[acyl-carrier protein] => 3-Oxotetradecanoyl-[acp]. Dodecanoyl-[acyl-carrier protein] + Malonyl-[acyl-carrier protein] <=> 3-Oxotetradecanoyl-[acp] + CO2 + Acyl-carrier protein (R04726, EC 2.3.1.179). Catalysed by 3-oxoacyl-[acyl-carrier-protein] synthase II: fabF.
Step 22: 3-Oxotetradecanoyl-[acp] => (3R)-3-Hydroxytetradecanoyl-[acyl-carrier protein]. Reaction R04566.
Step 23: (3R)-3-Hydroxytetradecanoyl-[acyl-carrier protein] => trans-Tetradec-2-enoyl-[acp]. (3R)-3-Hydroxytetradecanoyl-[acyl-carrier protein] <=> trans-Tetradec-2-enoyl-[acp] + H2O (R04568, EC 4.2.1.59). Catalysed by 3-hydroxyacyl-[acyl-carrier-protein] dehydratase: fabZ.
Step 24: trans-Tetradec-2-enoyl-[acp] => Tetradecanoyl-[acp]. Tetradecanoyl-[acp] + NAD+ <=> trans-Tetradec-2-enoyl-[acp] + NADH + H+ (R04966, EC 1.3.1.9). Catalysed by enoyl-[acyl-carrier protein] reductase II: fabK.
Step 25: Tetradecanoyl-[acp] + Malonyl-[acyl-carrier protein] => 3-Oxohexadecanoyl-[acp]. Tetradecanoyl-[acp] + Malonyl-[acyl-carrier protein] <=> 3-Oxohexadecanoyl-[acp] + CO2 + Acyl-carrier protein (R04968, EC 2.3.1.179). Catalysed by 3-oxoacyl-[acyl-carrier-protein] synthase II: fabF.
Step 26: 3-Oxohexadecanoyl-[acp] => (3R)-3-Hydroxypalmitoyl-[acyl-carrier protein]. Reaction R04543.
Step 27: (3R)-3-Hydroxypalmitoyl-[acyl-carrier protein] => trans-Hexadec-2-enoyl-[acp]. (3R)-3-Hydroxypalmitoyl-[acyl-carrier protein] <=> trans-Hexadec-2-enoyl-[acp] + H2O (R04544, EC 4.2.1.59). Catalysed by 3-hydroxyacyl-[acyl-carrier-protein] dehydratase: fabZ.
Step 28: trans-Hexadec-2-enoyl-[acp] => Hexadecanoyl-[acp]. Hexadecanoyl-[acp] + NAD+ <=> trans-Hexadec-2-enoyl-[acp] + NADH + H+ (R04969, EC 1.3.1.9). Catalysed by enoyl-[acyl-carrier protein] reductase II: fabK.

## Reaction sequence 2 (genes listed for only part of it)
Step 1: Acetyl-CoA => Malonyl-CoA. ATP + Acetyl-CoA + HCO3- <=> ADP + Orthophosphate + Malonyl-CoA (R00742, EC 6.4.1.2). Catalysed by acetyl-CoA carboxylase, biotin carboxylase subunit: M2919_03005; acetyl-CoA carboxylase carboxyl transferase subunit alpha: M2919_02995; acetyl-CoA carboxylase carboxyl transferase subunit beta: accD (M2919_03000); acetyl-CoA carboxylase biotin carboxyl carrier protein: accB (M2919_03015).
Step 2: Malonyl-CoA => Malonyl-[acyl-carrier protein]. Malonyl-CoA + Acyl-carrier protein <=> CoA + Malonyl-[acyl-carrier protein] (R01626, EC 2.3.1.39). Catalysed by [acyl-carrier-protein] S-malonyltransferase: fabD (M2919_03030).
Step 3: From the substrate of step 1: Acetyl-CoA => Acetyl-[acyl-carrier protein]. Reaction R01624.
Step 4: Acetyl-[acyl-carrier protein] + Malonyl-[acyl-carrier protein] => Acetoacetyl-[acp]. Reaction R04355 (fabF), as in step 1 of reaction sequence 1.

## Further reactions
3-Oxohexanoyl-CoA <=> Butanoyl-CoA + Acetyl-CoA. Acetyl-CoA + Butanoyl-CoA <=> CoA + 3-Oxohexanoyl-CoA (R01177, EC 2.3.1.9). Catalysed by acetyl-CoA C-acetyltransferase: M2919_08380.
Acetoacetyl-CoA <=> Acetyl-CoA. 2 Acetyl-CoA <=> CoA + Acetoacetyl-CoA (R00238, EC 2.3.1.9). Catalysed by acetyl-CoA C-acetyltransferase: M2919_08380.
Hexadecanoyl-[acp] => 3-Oxostearoyl-[acp]. Hexadecanoyl-[acp] + Malonyl-[acyl-carrier protein] <=> 3-Oxostearoyl-[acp] + Acyl-carrier protein + CO2 (R07762, EC 2.3.1.179). Catalysed by 3-oxoacyl-[acyl-carrier-protein] synthase II: fabF.
(3R)-3-Hydroxyoctadecanoyl-[acyl-carrier protein] => (2E)-Octadecenoyl-[acp]. (3R)-3-Hydroxyoctadecanoyl-[acyl-carrier protein] <=> (2E)-Octadecenoyl-[acp] + H2O (R07764, EC 2.3.1.-, 4.2.1.-). Catalysed by 3-hydroxyacyl-[acyl-carrier-protein] dehydratase: fabZ.
(2E)-Octadecenoyl-[acp] => Octadecanoyl-[acyl-carrier protein]. (2E)-Octadecenoyl-[acp] + NADH + H+ <=> Octadecanoyl-[acyl-carrier protein] + NAD+ (R07765, EC 1.3.1.9). Catalysed by enoyl-[acyl-carrier protein] reductase II: fabK.

This pathway is Fatty acid metabolism - Vagococcus lutrae.
KEGG pathway vlu01212
Class: Pathway map

## Modules complete in this genome
Fatty acid biosynthesis, elongation (M00083)
